Porphyrin and chlorophyll metabolism in Streptomyces flaveus
Subsystem of 66370.0 (lanl/friendlyNets), a genome-scale metabolic model of Streptomyces flaveus. It holds 43 reactions and 36 genes.
The model file names no subsystems; reactions are grouped by the subsystem or pathway that their identifiers have in BiGG, VMH, KEGG or MetaCyc, so a group may be only a fragment of its pathway.

- S-Adenosyl-L-methionine + Precorrin 5 + H2O <=> S-Adenosyl-homocysteine + Acetate + Precorrin 6A + 2 H+ in the cytosol. Precorrin 5 <=> Precorrin 6X (EC 2.1.1.152), encoded by GGK96148.1.
- Cobalt-precorrin 4 + S-Adenosyl-L-methionine <=> Cobalt-precorrin 5 + S-Adenosyl-homocysteine + H+ in the cytosol. cobalt-precorrin-4 methyltransferase (EC 2.1.1.133), encoded by GGK86610.1.
- Cobalt-precorrin 3 + S-Adenosyl-L-methionine <=> S-Adenosyl-homocysteine + Cobalt-precorrin 4 in the cytosol. precorrin-3B C17-methyltransferase (EC 2.1.1.131), encoded by GGK86584.1.
- Cobalt-precorrin 6B + S-Adenosyl-L-methionine <=> S-Adenosyl-homocysteine + H+ + Cobalt-precorrin 7 in the cytosol. rxn07588 (EC 2.1.1.-, 2.1.1.132), encoded by GGK81209.1.
- S-Adenosyl-L-methionine + Cobalt-precorrin 7 <=> S-Adenosyl-homocysteine + H+ + Cobalt-precorrin 8 in the cytosol. S-adenosyl-L-methionine:cobalt-precorrin-7 C5-methyltransferase (EC 2.1.1.289), encoded by GGK81209.1.
- S-Adenosyl-L-methionine + Cobalt-precorrin 2 <=> Cobalt-factor III + S-Adenosyl-homocysteine + H+ in the cytosol. S-adenosyl-L-methionine:cobalt-factor-II C20-methyltransferase (EC 2.1.1.151), encoded by GGK86613.1.
- Cobalt-precorrin 8 + 2 H+ <=> Cobyrinate in the cytosol. precorrin-8X methylmutase (EC 5.4.1.2, 5.4.99.60), encoded by GGK86568.1.
- 2 H2O + 2 ATP + 2 L-Glutamine + Cobyrinate => 2 ADP + 2 Phosphate + 2 L-Glutamate + 2 H+ + Cob(II)yrinate diamide in the cytosol. cobyrinate:L-glutamine amido-ligase (ADP-forming) (EC 6.3.5.11), encoded by GGK86621.1.
- tRNA-Glu + ATP + L-Glutamate => L-Glutamyl-tRNA-Glu + PPi + AMP + H+ in the cytosol. L-Glutamate:tRNA(Glu) ligase (AMP-forming) (EC 6.1.1.17, 6.1.1.24), encoded by GGK49940.1 or GGK49940.1.
- NADPH + H+ + L-Glutamyl-tRNA-Glu <=> NADP + L-Glutamate1-semialdehyde + tRNA-Glu in the cytosol. L-glutamate-semialdehyde: NADP+ oxidoreductase(L-glutamyl-tRNA(Glu)-forming) (EC 1.2.1.70), encoded by GGL16233.1.
- 5-Aminolevulinate <=> L-Glutamate1-semialdehyde in the cytosol. (S)-4-Amino-5-oxopentanoate 4,5-aminomutase (EC 5.4.3.8), encoded by GGL00606.1 or GGL05740.1.
- Cobalt-precorrin 7 + S-Adenosyl-L-methionine => CO2 + S-Adenosyl-homocysteine + Cobalt-precorrin 8 in the cytosol. S-adenosyl-L-methionine:precorrin-7 C15-methyltransferase (C-12-decarboxylating) (EC 2.1.1.196), encoded by GGK81209.1.
- H2O + Cobalt-precorrin 5 <=> Cobalt-precorrin 5B + Acetaldehyde in the cytosol. cobalt-precorrin 5A acylhydrolase (EC 3.7.1.12), encoded by GGK86584.1.
- NADP + Precorrin 6B <=> NADPH + H+ + Precorrin 6A in the cytosol. precorrin-6Y:NADP+ oxidoreductase (EC 1.3.1.54), encoded by GGK96151.1.
- UroporphyrinogenI + 4 H+ => CoproporphyrinogenI + 4 CO2 in the cytosol. Uroporphyrinogen I carboxy-lyase (EC 4.1.1.37), encoded by GGK98319.1.
- Cob(I)yrinate diamide + ATP + H+ => Triphosphate + Adenosyl cobyrinate diamide in the cytosol. ATP:cob(I)yrinic acid-a,c-diamide Cobeta-adenosyltransferase (EC 2.5.1.17), encoded by GGK86633.1 or GGK51475.1.
- 4 H2O + 4 ATP + 4 L-Glutamine + Adenosyl cobyrinate diamide => 4 ADP + 4 Phosphate + 4 L-Glutamate + 4 H+ + Adenosylcobyric acid in the cytosol. adenosylcobyric acid synthase (glutamine-hydrolysing) (EC 6.3.5.10), encoded by GGK86669.1.
- (R)-1-Aminopropan-2-yl phosphate + Adenosylcobyric acid + ATP => Adenosyl cobinamide phosphate + ADP + Phosphate + H+ in the cytosol. adenosylcobyric acid:(R)-1-aminopropan-2-yl phosphate ligase (EC 6.3.1.10), encoded by GGK86683.1.
- GTP + Adenosyl cobinamide phosphate => Adenosylcobinamide-GDP + PPi + H+ in the cytosol. Adenosyl cobinamide phosphate guanyltransferase (EC 2.7.7.62), encoded by GGK56468.1.
- alpha-Ribazole + Adenosylcobinamide-GDP <=> Calomide + H+ + GMP in the cytosol. Adenosylcobalamin 5'-phosphate synthase (EC 2.7.8.26), encoded by GGK56428.1.
- 1-Aminopropan-2-ol + ATP + Adenosylcobyric acid => ADP + Phosphate + H+ + Adenosyl cobinamide in the cytosol. adenosylcobyric acid:(R)-1-aminopropan-2-ol ligase (ADP-forming) (EC 6.3.1.10), encoded by GGK86683.1.
- Adenosyl cobinamide + ATP => ADP + H+ + Adenosyl cobinamide phosphate in the cytosol. Adenosyl cobinamide kinase (EC 2.7.1.156), encoded by GGK56468.1.
- GTP + Adenosyl cobinamide => GDP + H+ + Adenosyl cobinamide phosphate in the cytosol. rxn04413 (EC 2.7.1.156), encoded by GGK56468.1.
- 2 5-Aminolevulinate => 2 H2O + H+ + Porphobilinogen in the cytosol. 5-aminolevulinate hydro-lyase (adding 5-aminolevulinate and cyclizing; porphobilinogen-forming) (EC 4.2.1.24), encoded by GGL16268.1.
- 4 Porphobilinogen + H2O => Hydroxymethylbilane + 4 NH3 in the cytosol. porphobilinogen:(4-[2-carboxyethyl]-3-[carboxymethyl]pyrrol-2-yl)methyltransferase (hydrolysing) (EC 2.5.1.61, 4.3.1.8), encoded by GGL16244.1.
- Hydroxymethylbilane <=> UroporphyrinogenIII + H2O in the cytosol. Hydroxymethylbilane hydro-lyase(cyclizing) (EC 4.2.1.75), encoded by GGL16250.1 or GGK48731.1.
- 4 H+ + UroporphyrinogenIII => CoproporphyrinogenIII + 4 CO2 in the cytosol. Uroporphyrinogen-III carboxy-lyase (EC 4.1.1.37), encoded by GGK98319.1.
- 2 S-Adenosyl-L-methionine + CoproporphyrinogenIII => 2 CO2 + 2 L-Methionine + ProtoporphyrinogenIX + 2 5'-Deoxyadenosine in the cytosol. coproporphyrinogen-III:S-adenosyl-L-methionine oxidoreductase(decarboxylating) (EC 1.3.98.3, 1.3.99.22), no gene assigned.
- 2 ProtoporphyrinogenIX + 3 O2 => 2 Protoporphyrin + 6 H2O in the cytosol. Protoporphyrinogen-IX:oxygen oxidoreductase (EC 1.3.3.4), encoded by GGK98116.1.
- Protoporphyrin + Fe2+ <=> Heme + 2 H+ in the cytosol. protoheme ferro-lyase (protoporphyrin-forming) (EC 4.99.1.1), encoded by GGK55460.1.
- Heme + Farnesyldiphosphate + H2O => hemeO + PPi + H+ in the cytosol. protoheme IX farnesyltransferase (EC 2.5.1.-), encoded by GGK85537.1.
- 3 O2 + ProtoporphyrinogenIX <=> 3 H2O2 + Protoporphyrin in the cytosol. protoporphyrinogen oxidase (EC 1.3.3.4), encoded by GGK98116.1.
- Precorrin 2 + NAD <=> Sirohydrochlorin + NADH + 2 H+ in the cytosol. S-Adenosyl-L-methionine:uroporphyrin-III C-methyltransferase (EC 1.3.1.76), encoded by GGK81190.1.
- Co2+ + Sirohydrochlorin <=> Cobalt-precorrin 2 + 2 H+ in the cytosol. sirohydrochlorin cobalt-lyase (EC 4.99.1.3), encoded by GGK86563.1.
- Siroheme + 2 H+ <=> Sirohydrochlorin + Fe2+ in the cytosol. S-Adenosyl-L-methionine:uroporphyrin-III C-methyltransferase (EC 4.99.1.4), encoded by GGK93171.1 or GGK44375.1 or GGK81190.1.
- O2 + 4 H+ + 4 Fe2+ => 2 H2O + 4 fe3 in the cytosol. Fe(II):oxygen oxidoreductase (EC 1.16.3.1), encoded by GGK57045.1.
- L-Threonine phosphate + H+ => CO2 + (R)-1-Aminopropan-2-yl phosphate in the cytosol. L-threonine-O-3-phosphate carboxy-lyase (EC 4.1.1.81), encoded by GGK86561.1.
- Precorrin 6B + 2 S-Adenosyl-L-methionine => Precorrin 8 + CO2 + 2 S-Adenosyl-homocysteine + 2 H+ in the cytosol. S-Adenosyl-L-methionine:1-precorrin-6Y C5,15-methyltransferase (C-12-decarboxylating) (EC 2.1.1.132), encoded by GGK86607.1.
- Hydrogenobyrinate diamide + H2O + ATP + Co2+ => Cob(II)yrinate diamide + ADP + Phosphate + 2 H+ in the cytosol. hydrogenobyrinic-acid-a,c-diamide:cobalt cobalt-ligase (ADP-forming) (EC 6.6.1.2), encoded by GGK86658.1.
- Cobinamide + ATP + H+ => Triphosphate + Adenosyl cobinamide in the cytosol. ATP:cobinamide Cobeta-adenosyltransferase (EC 2.5.1.17), encoded by GGK86633.1 or GGK86633.1 or GGK51475.1.
- ATP + Cbl => Calomide + Triphosphate in the cytosol. ATP:cob(I)alamin Co-beta-adenosyltransferase (EC 2.5.1.17), encoded by GGK86633.1 or GGK51475.1.
- Dimethylbenzimidazole + Nicotinate ribonucleotide <=> alpha-Ribazole 5'-phosphate + H+ + Niacin in the cytosol. Nicotinate-nucleotide:dimethylbenzimidazole phospho-D-ribosyltransferase (EC 2.4.2.21), encoded by GGK56441.1 or GGK81200.1.
- H2O + alpha-Ribazole 5'-phosphate => Phosphate + alpha-Ribazole in the cytosol. alpha-ribazole 5-phosphate phosphatase (EC 3.1.3.73), no gene assigned.